KBase model GCF_000213255.1: Citrate cycle (TCA cycle)
Organism: Mahella australiensis 50-1 BON
6 reactions and 4 genes.
The model file names no subsystems; reactions are grouped by the subsystem or pathway that their identifiers have in BiGG, VMH, KEGG or MetaCyc, so a group may be only a fragment of its pathway.

reaction | equation | compartment | EC | gene rule | PMID
rxn00505_c0: Isocitrate:NAD+ oxidoreductase (decarboxylating) | NAD + Isocitrate → NADH + CO2 + 2-Oxoglutarate | cytosol | 1.1.1.286, 1.1.1.41 | MAHAU_RS01590 | -
rxn00799_c0: (S)-malate hydro-lyase (fumarate-forming) | L-Malate ⇌ H2O + Fumarate | cytosol | 4.2.1.2 | MAHAU_RS09110 and MAHAU_RS09115 | -
rxn01388_c0: isocitrate hydro-lyase (cis-aconitate-forming) | Isocitrate ⇌ H2O + cis-Aconitate | cytosol | 4.2.1.3 | MAHAU_RS01585 | -
rxn00974_c0: citrate hydro-lyase (cis-aconitate-forming) | Citrate ⇌ H2O + cis-Aconitate | cytosol | 4.2.1.3, 4.2.1.4 | MAHAU_RS01585 | -
rxn00257_c0: acetyl-CoA:oxaloacetate C-acetyltransferase [(pro-S)-carboxymethyl-forming, ADP-phosphorylating] | ADP + Phosphate + Acetyl-CoA + Oxaloacetate → ATP + CoA + Citrate | cytosol | 2.3.3.8 | - | -
rxn00285_c0: Succinate:CoA ligase (ADP-forming) | ATP + CoA + Succinate → ADP + Phosphate + Succinyl-CoA | cytosol | 6.2.1.5 | - | -

Genes: MAHAU_RS01590, MAHAU_RS09110, MAHAU_RS09115, MAHAU_RS01585